One subsystem of iEco1339_MG1655 (laurashub/BMI206IndividualProject), a genome-scale metabolic model of Escherichia coli str. K-12 substr. MG1655: 13 reactions and 16 genes.

reaction | equation | compartment | EC | gene rule | PMID
4-(2-Aminoethyl)-1,2-benzenediol:oxygen oxidoreductase(deaminating)(flavin-containing) | Dopamine + H2O + O2 => 3,4-Dihydroxyphenylacetaldehyde + Hydrogen peroxide + Ammonium | periplasm | 1.4.3.6 | tynA [b1386] | -
allantoinase | Allantoin + H2O => Allantoate + H+ | cytosol | 3.5.2.5 | allB [b0512] | -
Cyanate aminohydrolase | Cyanate + 3 H+ + Bicarbonate => 2 CO2 + Ammonium | cytosol | - | cynS [b0340] | -
NADH:flavorubredoxin oxidoreductase | H+ + NADH + 2 Nitric oxide => H2O + Nitrous oxide + NAD+ | cytosol | - | norV [b2710] and norW [b2711] | -
Nitrate reductase (Ubiquinol-8) | Nitrate [periplasm] + Ubiquinol-8 [cytosol] => H2O [periplasm] + Nitrite [periplasm] + Ubiquinone-8 [cytosol] | several | 1.7.99.4 | napC [b2202] and napB [b2203] and napH [b2204] and napG [b2205] and napA [b2206] | -
nitrite Reductase (Ubiquinole-8, periplasm) | 2 H+ [periplasm] + Nitrite [periplasm] + 3 Ubiquinol-8 [cytosol] => 2 H2O [periplasm] + Ammonium [periplasm] + 3 Ubiquinone-8 [cytosol] | several | - | nrfA [b4070] and nrfB [b4071] and nrfC [b4072] and nrfD [b4073] | -
nitrite Reductase (Menaquinole-8, periplasm) | 2 H+ [periplasm] + 3 Menaquinol 8 [cytosol] + Nitrite [periplasm] => 2 H2O [periplasm] + 3 Menaquinone 8 [cytosol] + Ammonium [periplasm] | several | - | nrfA [b4070] and nrfB [b4071] and nrfC [b4072] and nrfD [b4073] | -
Nitrate reductase (Menaquinol-8) (periplasm) | Menaquinol 8 [cytosol] + Nitrate [periplasm] => H2O [periplasm] + Menaquinone 8 [cytosol] + Nitrite [periplasm] | several | 1.7.99.4 | napC [b2202] and napB [b2203] and napA [b2206] | -
nitric oxide dioxygenase | NADH + 2 Nitric oxide + 2 O2 => H+ + NAD+ + 2 Nitrate | cytosol | 1.14.12.17 | hmp [b2552] | -
nitric oxide dioxygenase | NADPH + 2 Nitric oxide + 2 O2 => H+ + NADP+ + 2 Nitrate | cytosol | 1.14.12.17 | hmp [b2552] | -
Phenethylamine oxidase | H2O + O2 + Phenethylamine => Hydrogen peroxide + Ammonium + Phenylacetaldehyde | periplasm | 1.4.3.6 | tynA [b1386] | -
Tyramine:oxygen oxidoreductase(deaminating)(flavin-containing) (periplasm) | H2O + O2 + Tyramine => 4-Hydroxyphenylacetaldehyde + Hydrogen peroxide + Ammonium | periplasm | 1.4.3.6 | tynA [b1386] | -
Ureidoglycolate hydrolase | H2O + 2 H+ + (-)-Ureidoglycolate => CO2 + Glyoxylate + 2 Ammonium | cytosol | 3.5.3.19 | allA [b0505] | -

Subsystem: Nitrogen Metabolism